997890.6 (emmamglass/PATHGENN): Fructose and mannose metabolism
Organism: Bacteroides uniformis CL03T12C37
15 reactions and 26 genes.
The model file names no subsystems; reactions are grouped by the subsystem or pathway that their identifiers have in BiGG, VMH, KEGG or MetaCyc, so a group may be only a fragment of its pathway.
The model names genes by KEGG entries, such as bun:Bun01g_02960. These are probably homologs, not this organism's own genes.

reaction | equation | compartment | EC | gene rule | PMID
rxn15338_c: L-Rhamnose ketol-isomerase | alpha-L-Rhamnose <-> L-Rhamnulose | cytosol | 5.3.1.14 | bun:Bun01g_02960 | -
rxn02161_c: ATP:L-rhamnulose 1-phosphotransferase | ATP + L-Rhamnulose <-> ADP + H+ + L-Rhamnulose 1-phosphate | cytosol | 2.7.1.5 | bun:Bun01g_02970 | -
rxn01621_c: L-Rhamnulose-1-phosphate lactaldehyde-lyase | L-Rhamnulose 1-phosphate <-> Glycerone-phosphate + L-Lactaldehyde | cytosol | 4.1.2.19 | bun:Bun01g_02940 | -
rxn38459_c: D-Fructose 1-phosphate D-glyceraldehyde-3-phosphate-lyase | D-fructose-1-phosphate <-> D-Glyceraldehyde + Glycerone-phosphate | cytosol | 4.1.2.13 | bun:Bun01g_20850 or bth:BT_1106 | -
rxn15088_c: beta-D-Fructan fructohydrolase | Levan + H2O <-> D-Fructose | cytosol | 3.2.1.80 | bun:Bun01g_18150 or bun:Bun01g_18170 or marf:CJ739_2575 or bun:Bun01g_18180 | -
rxn32658_c: ATP:D-fructose 6-phosphotransferase | ATP + D-Fructose <-> ADP + H+ + 6-O-phosphonato-beta-D-fructofuranose | cytosol | 2.7.1.1, 2.7.1.4 | bme:BMEI1779 or bun:Bun01g_09220 or bun:Bun01g_18200 | -
rxn32684_c: D-mannose-6-phosphate aldose-ketose-isomerase | D-mannose-6-phosphate <-> 6-O-phosphonato-beta-D-fructofuranose | cytosol | 5.3.1.8 | bun:Bun01g_21850 | -
rxn15298_c: Diphosphate:Beta-D-Fructose-6-Phosphate 1-Phosphotransferase | PPi + 6-O-phosphonato-beta-D-fructofuranose <-> Phosphate + H+ + 1,6-di-O-phosphonato-beta-D-fructofuranose | cytosol | 2.7.1.90 | bun:Bun01g_21510 or bun:Bun01g_09680 | -
rxn32387_c: alpha-D-Glucose aldose-ketose-isomerase | ALPHA-D-GLUCOSE <-> D-Fructose | cytosol | 5.3.1.5 | bun:Bun01g_27390 | -
rxn33633_c: Mannose-1-Phosphate Guanylyltransferase | D-Mannose1-phosphate + GTP -> PPi + GDP-mannose | cytosol | 2.7.7.13 | ful:C4N20_04100 or ppn:Palpr_3049 or bun:Bun01g_10450 | -
rxn38114_c: GDP-D-mannose 4,6-dehydratase | GDP-mannose -> GDP-4-dehydro-D-rhamnose + H2O | cytosol | 4.2.1.47 | hty:BN2458_PEG0800 or bun:Bun01g_23370 | -
rxn32399_c: GDP-L-fucose synthase | NADPH + H+ + GDP-4-dehydro-D-rhamnose <-> GDP-L-fucose + NADP | cytosol | 1.1.1.271 | bun:Bun01g_23360 | -
rxn08113_c: D-Allose-6-Phosphate Aldose-Ketose-Isomerase | D-Allose 6-phosphate <-> Allulose 6-phosphate | cytosol | 5.3.1.- | bun:Bun01g_21730 or pcay:FRD00_24375 | -
rxn32754_c: D-Mannose 6-phosphate 1,6-phosphomutase | D-Mannose1-phosphate <-> D-mannose-6-phosphate | cytosol | 5.4.2.8 | bun:Bun01g_00560 | -
rxn02262_c: ATP:6-deoxy-L-galactose 1-phosphotransferase | L-Fucose + ATP <-> L-Fucose 1-phosphate + ADP + H+ | cytosol | 2.7.1.52 | sus:Acid_0569 | -

Genes: bme:BMEI1779, bun:Bun01g_09220, bun:Bun01g_18200, bun:Bun01g_02960, bun:Bun01g_18150, bun:Bun01g_18170, marf:CJ739_2575, bun:Bun01g_18180, bun:Bun01g_02940, bun:Bun01g_20850, bth:BT_1106, ful:C4N20_04100, ppn:Palpr_3049, bun:Bun01g_10450, bun:Bun01g_21730, pcay:FRD00_24375, bun:Bun01g_00560, hty:BN2458_PEG0800, bun:Bun01g_23370, bun:Bun01g_27390, bun:Bun01g_23360, bun:Bun01g_21850, sus:Acid_0569, bun:Bun01g_02970, bun:Bun01g_21510, bun:Bun01g_09680